AGORA 1.03 Lactobacillus rhamnosus GG, ATCC 53103: Heme synthesis
Organism: Lactobacillus rhamnosus GG, ATCC 53103
6 reactions and 1 gene.

1. Ferrochelatase, Cytosol (FCLTc)
   Fe2+ + Protoporphyrin → 2 H+ + Protoheme  (cytosol)
   Genes: 568703.33.peg.1991

2. glutamate-1-semialdehyde aminotransferase (G1SAT), EC 5.4.3.8
   L-Glutamate 1-semialdehyde ⇌ 5-Amino-4-oxopentanoate  (cytosol)

3. Porphobilinogen Synthase (PPBNGS), EC 4.2.1.24
   2 5-Amino-4-oxopentanoate → 2 H2O + H+ + Porphobilinogen  (cytosol)

4. Hydroxymethylbilane Synthase (HMBS), EC 2.5.1.61, 4.3.1.8
   H2O + 4 Porphobilinogen → Hydroxymethylbilane + 4 Ammonium  (cytosol)

5. Uroporphyrinogen-Iii Synthase (UPP3S), EC 4.2.1.75
   Hydroxymethylbilane → H2O + Uroporphyrinogen III  (cytosol)

6. Uroporphyrinogen Decarboxylase (Uroporphyrinogen Iii) (UPPDC1), EC 4.1.1.37
   4 H+ + Uroporphyrinogen III → 4 CO2 + Coproporphyrinogen III  (cytosol)